AGORA2 Enterococcus faecalis EnGen0253: Urea cycle
Organism: Enterococcus faecalis EnGen0253
6 reactions and 9 genes.

- L-Glutamate 5-semialdehyde → 1-Pyrroline-5-carboxylate + H2O + H+ in the cytosol. L-Glutamate 5-Semialdehyde Dehydratase (Spontaneous), no gene assigned.
- L-arginine + Glycine ⇌ guanidinoacetic acid + Ornithine in the cytosol. Glycine Amidinotransferase, Cytosolic (EC 2.1.4.1), encoded by U9C_RS15035 or U9C_RS03950.
- Carbamoyl phosphate + Ornithine ⇌ L-citrulline + H+ + phosphate in the cytosol. ornithine carbamoyltransferase (EC 2.1.3.3), encoded by 1158540.3.149_21.peg or 1158540.3.2117_21.peg.
- L-citrulline + H2O + 2 H+ → CO2 + Ammonium + Ornithine in the cytosol. L Citrulline N5 carbamoyldihydrolase, encoded by WP_002367364.1 or U9C_RS06615 or WP_002355428.1.
- H+ + Ornithine → CO2 + Putrescine in the cytosol. Ornithine Decarboxylase (EC 4.1.1.17), encoded by U9C_RS11910 or WP_002357666.1.
- S-Adenosylmethioninamine + Putrescine → 5-Methylthioadenosine + H+ + Spermidine in the cytosol. Spermidine Synthase (EC 2.5.1.16), no gene assigned.

Genes: WP_002367364.1, U9C_RS06615, WP_002355428.1, U9C_RS15035, U9C_RS03950, 1158540.3.149_21.peg, 1158540.3.2117_21.peg, U9C_RS11910, WP_002357666.1